Homo sapiens (matthiaskoenig/cy3sbml), a genome-scale metabolic model of Homo sapiens: subsystems with one or two reactions
The model file names no subsystems; reactions are grouped by the subsystem or pathway that their identifiers have in BiGG, VMH, KEGG or MetaCyc, so a group may be only a fragment of its pathway.

Purine catabolism
- O2 + Hypoxanthine + H2O <=> Hydrogen peroxide + Xanthine in the peroxisome/glyoxysome. Xanthine oxidase (EC 1.17.3.2), encoded by XDH.
- O2 + H2O + Xanthine <=> Hydrogen peroxide + Urate in the peroxisome/glyoxysome. Xanthine  oxidase,peroxisomal (EC 1.17.3.2), encoded by XDH.

Tyrosine, Tryptophan, and Phenylalanine Metabolism
- 2-Oxoglutarate + L-Tyrosine <=> L-Glutamate + 3-(4-Hydroxyphenyl)pyruvate in the cytosol. tyrosine transaminase (EC 2.6.1.1, 2.6.1.5, 2.6.1.57), encoded by GOT1.
- 2 Hydrogen peroxide => O2 + 2 H2O in the peroxisome/glyoxysome. R catalase - A-peroxisomal (EC 1.11.1.21, 1.11.1.6), encoded by CAT.

Tetrahydrobiopterin
- Tetrahydrobiopterin-4a-carbinolamine => H2O + 6,7-Dihydrobiopterin in the cytosol. Tetrahydrobiopterin-4a-carbinolamine dehydratase, encoded by PCBD1.
- 6,7-Dihydrobiopterin + 5-Methyltetrahydrofolate => 5,10-Methylenetetrahydrofolate + Tetrahydrobiopterin + H+ in the cytosol. 6,7-dihydropteridine reduction, no gene assigned.

Steroid Metabolism
- H2O + Estrone 3-sulfate => H+ + Estrone + Sulfate in the cytosol. Steryl-sulfatase (EC 3.1.6.2), encoded by STS.
- 3'-Phosphoadenylyl sulfate + Estrone => H+ + Adenosine 3',5'-bisphosphate + Estrone 3-sulfate in the cytosol. Estrogen sulfotransferase (EC 2.8.2.4), encoded by SULT1A1.

Sphingolipid metabolism
- H2O + sphingosylphosphorylcholine (homo sapiens) => Sphingosine + H+ + M Choline phosphate - in the cytosol. Sphingomyelinase, no gene assigned.
- Sphingosine + ATP => Sphingosine 1-phosphate + H+ + ADP in the cytosol. Sphingosine kinase (EC 2.7.1.91), encoded by SPHK2.

Histidine metabolism
- alpha-D-Ribose 5-phosphate + ATP <=> 5-Phospho-alpha-D-ribose 1-diphosphate + H+ + AMP in the cytosol. phosphoribosylpyrophosphate synthetase (EC 2.7.6.1), encoded by PRPS1L1 or PRPS2 or PRPS1.
- L-Histidine + H+ => CO2 + Histamine in the cytosol. Histidine decarboxylase (EC 4.1.1.22, 4.1.1.28), encoded by HDC or DDC.

Redox Metabolism
- Methanol + Hydrogen peroxide => 2 H2O + Formaldehyde in the cytosol. Peroxidase (multiple substrates) (EC 1.11.1.21, 1.11.1.6, 1.11.1.7), encoded by EPX.

Transport, mitochondria
- Acetyl-CoA [cytosol] => Acetyl-CoA [mitochondria]. Acetyl-CoA:CoA antiporter, mitochondrial, no gene assigned.

Biomass and maintenance functions
- H2O + ATP <=> Phosphate + H+ + ADP in the cytosol. ATP maintenance requirement (EC 3.6.1.15, 3.6.1.3, 3.6.1.5), no gene assigned.

Anaplerotic Reactions
- Diphosphate + H2O => 2 Phosphate + H+ in the cytosol. inorganic diphosphatase (EC 3.6.1.1), encoded by PPA1.

NAD Metabolism
- Phosphate + N-Ribosylnicotinamide <=> Nicotinamide + H+ + alpha-D-Ribose 1-phosphate in the cytosol. R purine nucleoside - phosphorylase (EC 2.4.2, 2.4.2.1), encoded by PNP.
- NAD+ + H2O => ADPribose + H+ + Nicotinamide in the extracellular. NAD nucleosidase,extracellular (EC 3.2.2.5, 3.2.2.6, 3.5.1.-), encoded by CD38.

Propanoate metabolism
- CoA + Malonate semialdehyde + NAD+ => NADH + Acetyl-CoA + CO2 in the mitochondria. Methylmalonate-semialdehyde dehydrogenase (acylating) (EC 1.2.1, 1.2.1.18, 1.2.1.27), encoded by ALDH6A1.
- ATP + Acetoacetate + CoA <=> Diphosphate + Acetoacetyl-CoA + AMP in the cytosol. Acetoacetyl-CoA:acetate CoA-transferase (EC 6.2.1.16), encoded by AACS.

Glycine and Serine Metabolism
- L-Serine + 5,6,7,8-Tetrahydrofolate <=> H2O + 5,10-Methylenetetrahydrofolate + Glycine in the cytosol. glycine hydroxymethyltransferase, reversible (EC 2.1.2.1), encoded by SHMT1.

Cell Envelope Biosynthesis
- UTP + H+ + D-Glucose 1-phosphate <=> Diphosphate + UDPglucose in the cytosol. UTP-glucose-1-phosphate uridylyltransferase (irreversible) (EC 2.7.7.64, 2.7.7.9), encoded by UGP2.
- H2O + 1D-myo-Inositol 1-phosphate => Phosphate + myo-Inositol in the cytosol. myo-inositol 1-phosphatase (EC 3.1.3.25), encoded by IMPA1.

Galactose metabolism
- UTP + alpha-D-Galactose 1-phosphate + H+ <=> Diphosphate + UDPgalactose in the cytosol. R galactose 1 phosphate - uridylyltransferase (EC 2.7.7.10, 2.7.7.64), encoded by GALT.

Proline Metabolism
- L-Glutamate 5-semialdehyde <=> 1-Pyrroline-5-carboxylate + H+ + H2O in the mitochondria. R L glutamate 5 semialdehyde - dehydratase-reversible-mitochondrial, no gene assigned.

Heme Degradation
- Protoheme + 3 NADPH + 5 H+ + 3 O2 => 3 H2O + Fe2+ + Carbon monoxide + 3 NADP+ + Biliverdin in the cytosol. Heme oxygenase 1 (EC 1.14.99.3), encoded by HMOX1 or HMOX2.
- NADPH + H+ + Biliverdin => Bilirubin + NADP+ in the cytosol. Nad(p)h biliverdin reductase (EC 1.3.1.24), encoded by BLVRA or BLVRB.

beta-Alanine metabolism
- 2-Oxoglutarate + beta-Alanine <=> Malonate semialdehyde + L-Glutamate in the mitochondria. 3-Aminopropanoate:2-oxoglutarate aminotransferase (m) (EC 2.6.1.19, 2.6.1.55), encoded by ABAT.

IMP Biosynthesis
- CO2 + 5-amino-1-(5-phospho-D-ribosyl)imidazole <=> 5-amino-1-(5-phospho-D-ribosyl)imidazole-4-carboxylate + H+ in the cytosol. R phosphoribosylaminoimidazole - carboxylase (EC 4.1.1.21), encoded by PAICS.

Methionine Metabolism
- H2O + S-Adenosyl-L-homocysteine <=> L-Homocysteine + Adenosine in the cytosol. R - adenosylhomocysteinase (EC 3.3.1.1), encoded by AHCY.
- H2O + L-Methionine + ATP => Diphosphate + Phosphate + S-Adenosyl-L-methionine in the cytosol. methionine adenosyltransferase (EC 2.5.1.6), encoded by (MAT2B and MAT2A) or MAT1A.

Purine metabolism
- AMP + ATP <=> 2 ADP in the mitochondria. R adenylate - kinase-mitochondrial (EC 2.7.4.3), encoded by AK2.

Membrane Lipid Metabolism
- Acetyl-CoA + ATP + Bicarbonate => Malonyl-CoA + H+ + ADP + Phosphate in the cytosol. acetyl-CoA carboxylase (EC 6.4.1.2), encoded by ACACB or ACACA.

Cholesterol metabolism
- 2 Acetyl-CoA <=> Acetoacetyl-CoA + CoA in the cytosol. Acetyl-CoA C-acetyltransferase (EC 2.3.1.9), encoded by ACAT2.
- M Hydroxymethylglutaryl CoA - => Acetoacetate + Acetyl-CoA in the mitochondria. Hydroxymethylglutaryl-CoA lyase (EC 4.1.3.4), encoded by HMGCL.

CYP Metabolism
- 3'-Phosphoadenylyl sulfate + 4-Nitrophenol => H+ + 4-Nitrophenyl sulfate + Adenosine 3',5'-bisphosphate in the cytosol. 4-Nitrophenol Sulfotransferase, encoded by SULT1A1 or SULT1A2.

Nitrogen metabolism
- H2O + CO2 <=> carbonic acid in the cytosol. Carboxylic acid dissociation, encoded by CA13 or CA2 or CA1.